Metabolic pathways - Thermoanaerobacter sp. RKWS2 (part 3 of 3)
KEGG pathway thez01100
Organism: Thermoanaerobacter sp. RKWS2 (Prokaryotes > Bacteria > Clostridia > Thermoanaerobacter)
Genes are placed on KEGG's reference pathway by orthology. The organism may not use every step.
Only part of this genome's gene assignments is listed here.

[Further reactions]
Pyruvate <=> L-Cysteine. L-Cysteine + H2O <=> Hydrogen sulfide + Pyruvate + Ammonia (R00782, EC 4.4.1.13). Catalysed by cysteine-S-conjugate beta-lyase: OEI98_000280.
L-Cystine <=> Thiocysteine. L-Cystine + H2O <=> Pyruvate + Ammonia + Thiocysteine (R02408, EC 4.4.1.13). Catalysed by cysteine-S-conjugate beta-lyase: OEI98_000280.
Phosphoenolpyruvate <=> Pyruvate. Nucleoside triphosphate + Pyruvate <=> NDP + Phosphoenolpyruvate (R02320, EC 2.7.1.40). Catalysed by pyruvate kinase: pyk.
L-Threonine O-3-phosphate <=> D-1-Aminopropan-2-ol O-phosphate. L-Threonine O-3-phosphate <=> D-1-Aminopropan-2-ol O-phosphate + CO2 (R06530, EC 4.1.1.81). Catalysed by threonine-phosphate decarboxylase: cobD (OEI98_000408).
2-Oxoglutarate <=> Succinyl-CoA. 2-Oxoglutarate + CoA + NAD+ <=> Succinyl-CoA + CO2 + NADH + H+ (R08549, EC 1.2.1.105). Catalysed by dihydrolipoyl dehydrogenase: lpdA.
D-Glutamate <=> D-Glutamine. D-Glutamine + H2O <=> D-Glutamate + Ammonia (R01579, EC 3.5.1.2). Catalysed by phosphoribosylformylglycinamidine synthase subunit PurQ / glutaminase: purQ.
2-Methylpropanoyl-CoA <=> 2-Methylprop-2-enoyl-CoA. 2-Methylpropanoyl-CoA + Acceptor <=> 2-Methylprop-2-enoyl-CoA + Reduced acceptor (R02661, EC 1.3.8.1). Catalysed by butyryl-CoA dehydrogenase: OEI98_000610.
2-Phenylacetamide <=> Phenylacetic acid. 2-Phenylacetamide + H2O <=> Phenylacetic acid + Ammonia (R02540, EC 3.5.1.4). Catalysed by amidase: OEI98_002202.
Mandelonitrile <=> Prunasin. Prunasin + H2O <=> Mandelonitrile + D-Glucose (R02558, EC 3.2.1.21). Catalysed by beta-glucosidase: OEI98_000232.
Prunasin <=> Amygdalin. Prunasin + D-Glucose <=> Amygdalin + H2O (R02985, EC 3.2.1.21). Catalysed by beta-glucosidase: OEI98_000232.
Quercetin <=> Isoquercitrin. Isoquercitrin + H2O <=> Quercetin + beta-D-Glucose (R13065, EC 3.2.1.21). Catalysed by beta-glucosidase: OEI98_000232.
GDP <=> GTP. GTP + Pyruvate <=> GDP + Phosphoenolpyruvate (R00430, EC 2.7.1.40). Catalysed by pyruvate kinase: pyk.
Guanine <=> GMP. GMP + Diphosphate <=> Guanine + 5-Phospho-alpha-D-ribose 1-diphosphate (R01229, EC 2.4.2.8). Catalysed by hypoxanthine phosphoribosyltransferase: hpt (OEI98_002556).
Xanthine <=> Xanthosine 5'-phosphate. Xanthosine 5'-phosphate + Diphosphate <=> Xanthine + 5-Phospho-alpha-D-ribose 1-diphosphate (R02142, EC 2.4.2.8). Catalysed by hypoxanthine phosphoribosyltransferase: hpt.
Xanthosine 5'-phosphate <=> Xanthosine. Xanthosine 5'-phosphate + H2O <=> Xanthosine + Orthophosphate (R02719, EC 3.1.3.5). Catalysed by 5'/3'-nucleotidase: surE.
Xanthosine <=> Xanthine. Xanthosine + Orthophosphate <=> Xanthine + alpha-D-Ribose 1-phosphate (R02297, EC 2.4.2.1). Catalysed by purine-nucleoside phosphorylase: deoD.
Deoxyguanosine <=> dGMP. dGMP + H2O <=> Deoxyguanosine + Orthophosphate (R01968, EC 3.1.3.5). Catalysed by 5'/3'-nucleotidase: surE.
Deoxyguanosine <=> Guanine. Deoxyguanosine + Orthophosphate <=> Guanine + 2-Deoxy-D-ribose 1-phosphate (R01969, EC 2.4.2.1). Catalysed by purine-nucleoside phosphorylase: deoD.
GTP <=> dGTP. GTP + Formate <=> dGTP + CO2 + H2O (R11633, EC 1.1.98.6). Catalysed by ribonucleoside-triphosphate reductase (formate): OEI98_002162.
Tetrahydrofolate <=> Folinic acid. Folinic acid + L-Glutamate <=> Tetrahydrofolate + N-Formyl-L-glutamate (R03189, EC 2.1.2.5). Catalysed by glutamate formiminotransferase / 5-formyltetrahydrofolate cyclo-ligase: ftcD.
Folinic acid <=> 5,10-Methenyltetrahydrofolate. ATP + Folinic acid + H+ <=> ADP + Orthophosphate + 5,10-Methenyltetrahydrofolate (R02301, EC 6.3.3.2). Catalysed by glutamate formiminotransferase / 5-formyltetrahydrofolate cyclo-ligase: ftcD.
Tetrahydrofolate <=> 5,10-Methenyltetrahydrofolate. 5'-Phosphoribosylglycinamide + 5,10-Methenyltetrahydrofolate + H2O <=> 5'-Phosphoribosyl-N-formylglycinamide + Tetrahydrofolate (R04326, EC 2.1.2.2). Catalysed by phosphoribosylglycinamide formyltransferase 1: purN.
Adenosine <=> Adenine. Adenosine + Orthophosphate <=> Adenine + alpha-D-Ribose 1-phosphate (R01561, EC 2.4.2.1). Catalysed by purine-nucleoside phosphorylase: deoD; purine-nucleoside/S-methyl-5'-thioadenosine phosphorylase / adenosine deaminase: pgeF.
AMP <=> Adenine. AMP + Diphosphate <=> Adenine + 5-Phospho-alpha-D-ribose 1-diphosphate (R00190, EC 2.4.2.7). Catalysed by adenine phosphoribosyltransferase: OEI98_001220.
dATP <=> dADP. dATP + Pyruvate <=> dADP + Phosphoenolpyruvate (R01138, EC 2.7.1.40). Catalysed by pyruvate kinase: pyk.
dAMP <=> Deoxyadenosine. dAMP + H2O <=> Deoxyadenosine + Orthophosphate (R02088, EC 3.1.3.5). Catalysed by 5'/3'-nucleotidase: surE.
Deoxyadenosine <=> Adenine. Deoxyadenosine + Orthophosphate <=> Adenine + 2-Deoxy-D-ribose 1-phosphate (R02557, EC 2.4.2.1). Catalysed by purine-nucleoside phosphorylase: deoD.
ATP <=> dATP. ATP + Formate <=> dATP + CO2 + H2O (R11634, EC 1.1.98.6). Catalysed by ribonucleoside-triphosphate reductase (formate): OEI98_002162.
Sulfite <=> Hydrogen sulfide. Sulfite + 3 NADH + 3 H+ <=> Hydrogen sulfide + 3 NAD+ + 3 H2O (R10146). Catalysed by anaerobic sulfite reductase subunit C: asrC; anaerobic sulfite reductase subunit A: asrA; anaerobic sulfite reductase subunit B: asrB.
1-(5'-Phosphoribosyl)-5-amino-4-imidazolecarboxamide <=> 5-Amino-4-imidazolecarboxyamide. 1-(5'-Phosphoribosyl)-5-amino-4-imidazolecarboxamide + Diphosphate <=> 5-Amino-4-imidazolecarboxyamide + 5-Phospho-alpha-D-ribose 1-diphosphate (R04378, EC 2.4.2.7). Catalysed by adenine phosphoribosyltransferase: OEI98_001220.
Hypoxanthine <=> Deoxyinosine. Deoxyinosine + Orthophosphate <=> Hypoxanthine + 2-Deoxy-D-ribose 1-phosphate (R02748, EC 2.4.2.1). Catalysed by purine-nucleoside phosphorylase: deoD.
IMP <=> Hypoxanthine. IMP + Diphosphate <=> Hypoxanthine + 5-Phospho-alpha-D-ribose 1-diphosphate (R01132, EC 2.4.2.8). Catalysed by hypoxanthine phosphoribosyltransferase: hpt.
Dimethylallyl diphosphate <=> tRNA containing 6-isopentenyladenosine. Dimethylallyl diphosphate + tRNA adenine <=> Diphosphate + tRNA containing 6-isopentenyladenosine (R01122, EC 2.5.1.75). Catalysed by tRNA dimethylallyltransferase: miaA (OEI98_001367).
3-Methyl-2-oxobutanoic acid <=> L-Valine. L-Valine + H2O + NAD+ <=> 3-Methyl-2-oxobutanoic acid + Ammonia + NADH + H+ (R01434, EC 1.4.1.9). Catalysed by leucine dehydrogenase: OEI98_002398.
(S)-3-Methyl-2-oxopentanoic acid <=> L-Isoleucine. L-Isoleucine + NAD+ + H2O <=> (S)-3-Methyl-2-oxopentanoic acid + Ammonia + NADH + H+ (R02196, EC 1.4.1.9). Catalysed by leucine dehydrogenase: OEI98_002398.
alpha-D-Glucose <=> D-Fructose (R00878, EC 5.3.1.5). Catalysed by xylose isomerase: OEI98_000225.
D-Fructose 1-phosphate <=> D-Fructose 1,6-bisphosphate. ATP + D-Fructose 1-phosphate <=> ADP + D-Fructose 1,6-bisphosphate (R13203, EC 2.7.1.56). Catalysed by 1-phosphofructokinase: pfkB (OEI98_002824).
D-Fructose <=> D-Fructose 1-phosphate. Protein N(pi)-phospho-L-histidine + D-Fructose <=> Protein histidine + D-Fructose 1-phosphate (R03232, EC 2.7.1.202). Catalysed by fructose PTS system EIIA component: OEI98_002520.
alpha-D-Glucose <=> Dextrin. Dextrin + H2O <=> D-Glucose + Dextrin (R01791, EC 3.2.1.3). Catalysed by glucoamylase: OEI98_002117.
CTP <=> CMP. CTP + H2O <=> CMP + Diphosphate (R00515, EC 3.6.1.-). Catalysed by nucleoside triphosphate pyrophosphatase: OEI98_000986.
CMP <=> Cytidine. CMP + H2O <=> Cytidine + Orthophosphate (R00511, EC 3.1.3.5). Catalysed by 5'/3'-nucleotidase: surE.
Uracil <=> Pseudouridine 5'-phosphate. Uracil + D-Ribose 5-phosphate <=> Pseudouridine 5'-phosphate + H2O (R01055, EC 4.2.1.70). Catalysed by pseudouridylate synthase: OEI98_000345.
CMP <=> Cytidine. ATP + Cytidine <=> ADP + CMP (R00513, EC 2.7.1.48). Catalysed by uridine kinase: OEI98_001976.
CMP <=> Cytidine. UTP + Cytidine <=> UDP + CMP (R00516). Catalysed by uridine kinase: OEI98_001976.
CMP <=> Cytidine. GTP + Cytidine <=> GDP + CMP (R00517, EC 2.7.1.48). Catalysed by uridine kinase: OEI98_001976.
CMP <=> Cytidine. dATP + Cytidine <=> dADP + CMP (R01548). Catalysed by uridine kinase: OEI98_001976.
CMP <=> Cytidine. dGTP + Cytidine <=> dGDP + CMP (R02091). Catalysed by uridine kinase: OEI98_001976.
CMP <=> Cytidine. dCTP + Cytidine <=> dCDP + CMP (R02371). Catalysed by uridine kinase: OEI98_001976.
CMP <=> Cytidine. dUTP + Cytidine <=> dUDP + CMP (R02372). Catalysed by uridine kinase: OEI98_001976.
dUDP <=> dUMP. ATP + dUMP <=> ADP + dUDP (R02098, EC 2.7.4.9). Catalysed by dTMP kinase: tmk.
dUTP <=> UTP. UTP + Formate <=> dUTP + CO2 + H2O (R11635, EC 1.1.98.6). Catalysed by ribonucleoside-triphosphate reductase (formate): OEI98_002162.
CTP <=> dCTP. CTP + Formate <=> dCTP + CO2 + H2O (R11636, EC 1.1.98.6). Catalysed by ribonucleoside-triphosphate reductase (formate): OEI98_002162.
(3S)-3,6-Diaminohexanoate <=> (3S,5S)-3,5-Diaminohexanoate (R03275, EC 5.4.3.3). Catalysed by beta-lysine 5,6-aminomutase alpha subunit: OEI98_000858.
(3S,5S)-3,5-Diaminohexanoate <=> (S)-5-Amino-3-oxohexanoic acid. (3S,5S)-3,5-Diaminohexanoate + H2O + NAD+ <=> (S)-5-Amino-3-oxohexanoic acid + Ammonia + NADH + H+ (R03349, EC 1.4.1.11). Catalysed by L-erythro-3,5-diaminohexanoate dehydrogenase: OEI98_000853.
5-Aminopentanoate <=> D-Proline (R02825, EC 1.4.1.12). Catalysed by 2,4-diaminopentanoate dehydrogenase: ord (OEI98_001235).
D-Lysine <=> (2R,5S)-2,5-Diaminohexanoate (R02852, EC 5.4.3.3). Catalysed by beta-lysine 5,6-aminomutase alpha subunit: OEI98_000858.
(2R,5S)-2,5-Diaminohexanoate <=> 2-Amino-5-oxohexanoate. (2R,5S)-2,5-Diaminohexanoate + H2O + NAD+ <=> 2-Amino-5-oxohexanoate + Ammonia + NADH + H+ (R04687, EC 1.4.1.12). Catalysed by 2,4-diaminopentanoate dehydrogenase: ord.
(2R,5S)-2,5-Diaminohexanoate <=> 2-Amino-5-oxohexanoate. (2R,5S)-2,5-Diaminohexanoate + H2O + NADP+ <=> 2-Amino-5-oxohexanoate + Ammonia + NADPH + H+ (R04688, EC 1.4.1.12). Catalysed by 2,4-diaminopentanoate dehydrogenase: ord.
L-Serine <=> Dehydroalanine. L-Serine <=> Dehydroalanine + H2O (R00590, EC 4.3.1.17). Catalysed by L-serine dehydratase: sdaAB.
L-Serine <=> 5,10-Methylenetetrahydromethanopterin. L-Serine + 5,6,7,8-Tetrahydromethanopterin <=> 5,10-Methylenetetrahydromethanopterin + Glycine + H2O (R09099, EC 2.1.2.1). Catalysed by glycine hydroxymethyltransferase: OEI98_002324.
Hydroxyproline <=> L-1-Pyrroline-3-hydroxy-5-carboxylate. Hydroxyproline + NAD+ <=> L-1-Pyrroline-3-hydroxy-5-carboxylate + NADH + H+ (R03291, EC 1.5.1.2). Catalysed by pyrroline-5-carboxylate reductase: proC.
Hydroxyproline <=> L-1-Pyrroline-3-hydroxy-5-carboxylate. Hydroxyproline + NADP+ <=> L-1-Pyrroline-3-hydroxy-5-carboxylate + NADPH + H+ (R03293, EC 1.5.1.2). Catalysed by pyrroline-5-carboxylate reductase: proC.
alpha-D-Ribose 1-phosphate <=> D-Ribose 5-phosphate (R01057, EC 5.4.2.2, 5.4.2.7). Catalysed by phosphopentomutase: OEI98_000506; phosphomannomutase / phosphoglucomutase: glmM.
UMP <=> UTP. UTP + H2O <=> UMP + Diphosphate (R00662, EC 3.6.1.-). Catalysed by nucleoside triphosphate pyrophosphatase: OEI98_000986.
UMP <=> Uridine. UMP + H2O <=> Uridine + Orthophosphate (R00963, EC 3.1.3.5). Catalysed by 5'/3'-nucleotidase: surE.
UMP <=> Uracil. UMP + Diphosphate <=> Uracil + 5-Phospho-alpha-D-ribose 1-diphosphate (R00966, EC 2.4.2.9). Catalysed by uracil phosphoribosyltransferase: upp (OEI98_000168).
UMP <=> Uridine. UTP + Uridine <=> UDP + UMP (R00967). Catalysed by uridine kinase: OEI98_001976.
UMP <=> Uridine. GTP + Uridine <=> GDP + UMP (R00968, EC 2.7.1.48). Catalysed by uridine kinase: OEI98_001976.
UMP <=> Uridine. ITP + Uridine <=> IDP + UMP (R00970). Catalysed by uridine kinase: OEI98_001976.
UMP <=> Uridine. dGTP + Uridine <=> dGDP + UMP (R01880). Catalysed by uridine kinase: OEI98_001976.
UMP <=> Uridine. dTTP + Uridine <=> dTDP + UMP (R02097). Catalysed by uridine kinase: OEI98_001976.
UMP <=> Uridine. dCTP + Uridine <=> dCDP + UMP (R02327). Catalysed by uridine kinase: OEI98_001976.
UMP <=> Uridine. dUTP + Uridine <=> dUDP + UMP (R02332). Catalysed by uridine kinase: OEI98_001976.
Thiamin diphosphate <=> Thiamin monophosphate. Thiamin diphosphate + H2O <=> Thiamin monophosphate + Orthophosphate (R00615, EC 3.6.1.-). Catalysed by ribosome biogenesis GTPase / thiamine phosphate phosphatase: rsgA.
UDP-N-acetylmuramoyl-L-alanyl-gamma-D-glutamyl-meso-2,6-diaminopimelate <=> UDP-N-acetylmuramoyl-L-alanyl-D-glutamyl-6-carboxy-L-lysyl-D-alanyl-D-alanine. ATP + UDP-N-acetylmuramoyl-L-alanyl-gamma-D-glutamyl-meso-2,6-diaminopimelate + D-Alanyl-D-alanine <=> ADP + Orthophosphate + UDP-N-acetylmuramoyl-L-alanyl-D-glutamyl-6-carboxy-L-lysyl-D-alanyl-D-alanine (R04617, EC 6.3.2.10). Catalysed by UDP-N-acetylmuramoyl-tripeptide--D-alanyl-D-alanine ligase: OEI98_001865.
UDP-N-acetylmuramoyl-L-alanyl-D-glutamyl-6-carboxy-L-lysyl-D-alanyl-D-alanine <=> Undecaprenyl-diphospho-N-acetylmuramoyl-L-alanyl-D-glutamyl-meso-2,6-diaminopimeloyl-D-alanyl-D-alanine. UDP-N-acetylmuramoyl-L-alanyl-D-glutamyl-6-carboxy-L-lysyl-D-alanyl-D-alanine + di-trans,poly-cis-Undecaprenyl phosphate <=> UMP + Undecaprenyl-diphospho-N-acetylmuramoyl-L-alanyl-D-glutamyl-meso-2,6-diaminopimeloyl-D-alanyl-D-alanine (R05630, EC 2.7.8.13). Catalysed by phospho-N-acetylmuramoyl-pentapeptide-transferase: mraY (OEI98_001864).
Undecaprenyl-diphospho-N-acetylmuramoyl-L-alanyl-D-glutamyl-meso-2,6-diaminopimeloyl-D-alanyl-D-alanine <=> Undecaprenyl-diphospho-N-acetylmuramoyl-(N-acetylglucosamine)-L-alanyl-D-glutamyl-meso-2,6-diaminopimeloyl-D-alanyl-D-alanine. Undecaprenyl-diphospho-N-acetylmuramoyl-L-alanyl-D-glutamyl-meso-2,6-diaminopimeloyl-D-alanyl-D-alanine + UDP-N-acetyl-alpha-D-glucosamine <=> Undecaprenyl-diphospho-N-acetylmuramoyl-(N-acetylglucosamine)-L-alanyl-D-glutamyl-meso-2,6-diaminopimeloyl-D-alanyl-D-alanine + UDP (R05032, EC 2.4.1.227). Catalysed by UDP-N-acetylglucosamine--N-acetylmuramyl-(pentapeptide) pyrophosphoryl-undecaprenol N-acetylglucosamine transferase: murG (OEI98_001861).
Sucrose <=> D-Glucose + D-Fructose. Sucrose + H2O <=> D-Fructose + D-Glucose (R00801, EC 3.2.1.20, 3.2.1.26). Catalysed by alpha-glucosidase: OEI98_000006; beta-fructofuranosidase: OEI98_002189.
alpha,alpha-Trehalose <=> D-Glucose. alpha,alpha-Trehalose + Orthophosphate <=> D-Glucose + beta-D-Glucose 1-phosphate (R02727, EC 2.4.1.64). Catalysed by alpha,alpha-trehalose phosphorylase: OEI98_000911.
Cellobiose <=> D-Glucose. Cellobiose + H2O <=> 2 D-Glucose (R00306, EC 3.2.1.21). Catalysed by beta-glucosidase: OEI98_000232.
Cellodextrin <=> Cellobiose. Cellodextrin + (n-2) H2O <=> (n-2) D-Glucose + Cellobiose (R02887, EC 3.2.1.21). Catalysed by beta-glucosidase: OEI98_000232.
beta-D-Glucoside <=> D-Glucose. beta-D-Glucoside + H2O <=> D-Glucose + ROH (R03527, EC 3.2.1.21). Catalysed by beta-glucosidase: OEI98_000232.
(Indol-3-yl)acetamide <=> Indole-3-acetate. (Indol-3-yl)acetamide + H2O <=> Indole-3-acetate + Ammonia (R03096, EC 3.5.1.4). Catalysed by amidase: OEI98_002202.
Nicotinate D-ribonucleotide <=> Nicotinate D-ribonucleoside. Nicotinate D-ribonucleotide + H2O <=> Nicotinate D-ribonucleoside + Orthophosphate (R03346, EC 3.1.3.5). Catalysed by 5'/3'-nucleotidase: surE.
Nicotinate D-ribonucleoside <=> Nicotinate. Nicotinate D-ribonucleoside + Orthophosphate <=> Nicotinate + alpha-D-Ribose 1-phosphate + H+ (R02295, EC 2.4.2.1). Catalysed by purine-nucleoside phosphorylase: deoD.
dGDP <=> dGTP. dGTP + Pyruvate <=> dGDP + Phosphoenolpyruvate (R01858, EC 2.7.1.40). Catalysed by pyruvate kinase: pyk.
dGDP <=> dGMP. ATP + dGMP <=> ADP + dGDP (R02090, EC 2.7.4.8). Catalysed by guanylate kinase: gmk.
4-Methyl-2-oxopentanoate <=> L-Leucine. L-Leucine + H2O + NAD+ <=> 4-Methyl-2-oxopentanoate + Ammonia + NADH + H+ (R01088, EC 1.4.1.9). Catalysed by leucine dehydrogenase: OEI98_002398.
L-Alanine <=> Pyruvate. L-Alanine + NAD+ + H2O <=> Pyruvate + Ammonia + NADH + H+ (R00396, EC 1.4.1.1). Catalysed by alanine dehydrogenase: ald (OEI98_000177).
L-Alanine <=> D-Alanine (R00401, EC 5.1.1.1). Catalysed by alanine racemase: alr (OEI98_002370).
L-Citrulline <=> L-Arginine. L-Arginine + H2O <=> L-Citrulline + Ammonia (R00552, EC 3.5.3.6). Catalysed by arginine deiminase: arcA (OEI98_000119).
4-Guanidinobutanamide <=> 4-Guanidinobutanoate. 4-Guanidinobutanamide + H2O <=> 4-Guanidinobutanoate + Ammonia (R03180, EC 3.5.1.4). Catalysed by amidase: OEI98_002202.
Indole <=> L-Tryptophan. L-Serine + Indole <=> L-Tryptophan + H2O (R00674, EC 4.2.1.20). Catalysed by tryptophan synthase alpha chain: trpA.
D-Gluconic acid <=> 6-Phospho-D-gluconate. ATP + D-Gluconic acid <=> ADP + 6-Phospho-D-gluconate (R01737, EC 2.7.1.12). Catalysed by gluconokinase: OEI98_000357.
O-Phospho-L-serine <=> L-Cysteine. O-Phospho-L-serine + Hydrogen sulfide <=> L-Cysteine + Orthophosphate (R07274, EC 2.5.1.47). Catalysed by cysteine synthase: cysK.
dTTP <=> dTMP. dTTP + H2O <=> dTMP + Diphosphate (R11323, EC 3.6.1.-). Catalysed by nucleoside triphosphate pyrophosphatase: OEI98_000986.
Thymidine <=> dTMP. dTMP + H2O <=> Thymidine + Orthophosphate (R01569, EC 3.1.3.5). Catalysed by 5'/3'-nucleotidase: surE.
ADP-glucose <=> alpha-Maltose 1-phosphate. ADP-glucose + D-Glucose 1-phosphate <=> ADP + alpha-Maltose 1-phosphate (R11530, EC 2.4.1.342). Catalysed by alpha-maltose-1-phosphate synthase: glgA (OEI98_000287).
Starch <=> alpha-D-Glucose. Starch + H2O <=> D-Glucose + Starch (R01790, EC 3.2.1.3). Catalysed by glucoamylase: OEI98_002117.
Starch <=> Cyclomaltodextrin (R11260, EC 2.4.1.19). Catalysed by cyclomaltodextrin glucanotransferase: OEI98_002134.
Maltose <=> D-Glucose. Maltose + H2O <=> 2 D-Glucose (R00028, EC 3.2.1.20). Catalysed by alpha-glucosidase: OEI98_000006.
Naringenin <=> Naringenin 7-O-beta-D-glucoside. Naringenin 7-O-beta-D-glucoside + H2O <=> Naringenin + beta-D-Glucose (R13081, EC 3.2.1.21). Catalysed by beta-glucosidase: OEI98_000232.
(S)-4-Hydroxymandelonitrile <=> Dhurrin. Dhurrin + H2O <=> (S)-4-Hydroxymandelonitrile + beta-D-Glucose (R10035, EC 3.2.1.21). Catalysed by beta-glucosidase: OEI98_000232.
D-Tagatose 6-phosphate <=> D-Tagatose 1,6-bisphosphate. D-Tagatose 6-phosphate + ATP <=> D-Tagatose 1,6-bisphosphate + ADP (R03236, EC 2.7.1.11). Catalysed by 6-phosphofructokinase 1: pfkA.
D-Tagatose 1,6-bisphosphate <=> D-Glyceraldehyde 3-phosphate. D-Tagatose 1,6-bisphosphate <=> Glycerone phosphate + D-Glyceraldehyde 3-phosphate (R01069, EC 4.1.2.40). Catalysed by tagatose 1,6-diphosphate aldolase GatY/KbaY: fba (OEI98_000220).
D-Tagatose 6-phosphate <=> D-Tagatose 1,6-bisphosphate. CTP + D-Tagatose 6-phosphate <=> CDP + D-Tagatose 1,6-bisphosphate (R03237, EC 2.7.1.11). Catalysed by 6-phosphofructokinase 1: pfkA.
D-Tagatose 6-phosphate <=> D-Tagatose 1,6-bisphosphate. UTP + D-Tagatose 6-phosphate <=> UDP + D-Tagatose 1,6-bisphosphate (R03238, EC 2.7.1.11). Catalysed by 6-phosphofructokinase 1: pfkA.
D-Tagatose 6-phosphate <=> D-Tagatose 1,6-bisphosphate. ITP + D-Tagatose 6-phosphate <=> IDP + D-Tagatose 1,6-bisphosphate (R03239, EC 2.7.1.11). Catalysed by 6-phosphofructokinase 1: pfkA.
Glycerone <=> Glycerone phosphate. Phosphoenolpyruvate + Glycerone <=> Pyruvate + Glycerone phosphate (R01012, EC 2.7.1.121). Catalysed by phosphoenolpyruvate---glycerone phosphotransferase subunit DhaK: dhaK (OEI98_002300); phosphoenolpyruvate---glycerone phosphotransferase subunit DhaL: dhaL (OEI98_001985), dhaL (OEI98_002299); phosphoenolpyruvate---glycerone phosphotransferase subunit DhaM: OEI98_001988, dhaM (OEI98_002298).
3'-Phosphoadenylyl sulfate <=> Adenylyl sulfate. 3'-Phosphoadenylyl sulfate + H2O <=> Adenylyl sulfate + Orthophosphate (R00508, EC 3.1.3.7). Catalysed by bifunctional oligoribonuclease and PAP phosphatase NrnA: OEI98_001398.
Lactose <=> alpha-D-Glucose + D-Galactose. Lactose + H2O <=> alpha-D-Glucose + D-Galactose (R01678, EC 3.2.1.23). Catalysed by beta-galactosidase: OEI98_002216.
Raffinose <=> Melibiose. Raffinose + H2O <=> Melibiose + D-Fructose (R02410, EC 3.2.1.26). Catalysed by beta-fructofuranosidase: OEI98_002189.
Stachyose <=> D-Gal alpha 1->6D-Gal alpha 1->6D-Glucose. Stachyose + H2O <=> D-Gal alpha 1->6D-Gal alpha 1->6D-Glucose + D-Fructose (R03635, EC 3.2.1.26). Catalysed by beta-fructofuranosidase: OEI98_002189.
sn-Glycerol 3-phosphate <=> Glycerol. ATP + Glycerol <=> ADP + sn-Glycerol 3-phosphate (R00847, EC 2.7.1.30). Catalysed by glycerol kinase: glpK (OEI98_002305).
1,2-Diacyl-sn-glycerol <=> Phosphatidate. ATP + 1,2-Diacyl-sn-glycerol <=> ADP + Phosphatidate (R02240, EC 2.7.1.107). Catalysed by diacylglycerol kinase (ATP): OEI98_001066.
N-Acetyl-D-glucosamine 6-phosphate <=> N-Acetylmuramic acid 6-phosphate. (R)-Lactate + N-Acetyl-D-glucosamine 6-phosphate <=> N-Acetylmuramic acid 6-phosphate + H2O (R08555, EC 4.2.1.126). Catalysed by N-acetylmuramic acid 6-phosphate etherase: murQ (OEI98_000240).
CDP-diacylglycerol <=> Phosphatidylglycerophosphate. CDP-diacylglycerol + sn-Glycerol 3-phosphate <=> CMP + Phosphatidylglycerophosphate (R01801, EC 2.7.8.5). Catalysed by CDP-diacylglycerol---glycerol-3-phosphate 3-phosphatidyltransferase: pgsA (OEI98_001383).
CDP-diacylglycerol + Phosphatidylglycerol <=> Cardiolipin. Phosphatidylglycerol + CDP-diacylglycerol <=> Cardiolipin + CMP (R02030, EC 2.7.8.41). Catalysed by cardiolipin synthase (CMP-forming): pgsA (OEI98_000880).
D-Glucose 6-phosphate <=> D-Fructose 6-phosphate (R00771, EC 5.3.1.9). Catalysed by glucose-6-phosphate isomerase: OEI98_002082.
D-Ornithine <=> (2R,4S)-2,4-Diaminopentanoate (R02461, EC 5.4.3.5). Catalysed by D-ornithine 4,5-aminomutase subunit beta: oraE (OEI98_001239).
(2R,4S)-2,4-Diaminopentanoate <=> 2-Amino-4-oxopentanoic acid. (2R,4S)-2,4-Diaminopentanoate + H2O + NAD+ <=> 2-Amino-4-oxopentanoic acid + Ammonia + NADH + H+ (R04200, EC 1.4.1.12, 1.4.1.26). Catalysed by 2,4-diaminopentanoate dehydrogenase: ord.
(2R,4S)-2,4-Diaminopentanoate <=> 2-Amino-4-oxopentanoic acid. (2R,4S)-2,4-Diaminopentanoate + NADP+ + H2O <=> 2-Amino-4-oxopentanoic acid + NADPH + Ammonia + H+ (R04201, EC 1.4.1.12). Catalysed by 2,4-diaminopentanoate dehydrogenase: ord.
Lactosylceramide <=> Glucosylceramide. Lactosylceramide + H2O <=> Glucosylceramide + D-Galactose (R03355, EC 3.2.1.23). Catalysed by beta-galactosidase: OEI98_002216.
L-Fuculose 1-phosphate <=> Glycerone phosphate. L-Fuculose 1-phosphate <=> Glycerone phosphate + (S)-Lactaldehyde (R02262, EC 4.1.2.17). Catalysed by L-fuculose-phosphate aldolase: OEI98_000572.
L-Asparagine <=> L-Aspartate. L-Asparagine + H2O <=> L-Aspartate + Ammonia (R00485, EC 3.5.1.1). Catalysed by L-asparaginase: OEI98_001060.
ITP <=> IDP. ATP + IDP <=> ADP + ITP (R00722, EC 2.7.4.6). Catalysed by nucleoside-diphosphate kinase: ndk.
D-Xylose <=> D-Xylulose (R01432, EC 5.3.1.5). Catalysed by xylose isomerase: OEI98_000225.
Deoxycytidine <=> dCMP. dCMP + H2O <=> Deoxycytidine + Orthophosphate (R01664, EC 3.1.3.5). Catalysed by 5'/3'-nucleotidase: surE.
Butanoylphosphate <=> Butanoic acid. ATP + Butanoic acid <=> ADP + Butanoylphosphate (R01688, EC 2.7.2.7). Catalysed by butyrate kinase: buk (OEI98_002397), buk (OEI98_002400).
(R)-S-Lactoylglutathione <=> (R)-Lactate. (R)-S-Lactoylglutathione + H2O <=> Glutathione + (R)-Lactate (R01736, EC 3.1.2.6). Catalysed by hydroxyacylglutathione hydrolase: OEI98_001223.
Nicotinamide-beta-riboside <=> Nicotinamide. Nicotinamide-beta-riboside + Orthophosphate <=> Nicotinamide + alpha-D-Ribose 1-phosphate (R02294, EC 2.4.2.1). Catalysed by purine-nucleoside phosphorylase: deoD.
Nicotinamide-beta-riboside <=> Nicotinamide D-ribonucleotide. Nicotinamide D-ribonucleotide + H2O <=> Nicotinamide-beta-riboside + Orthophosphate (R02323, EC 3.1.3.5). Catalysed by 5'/3'-nucleotidase: surE.
Nicotinamide D-ribonucleotide <=> NAD+. ATP + Nicotinamide D-ribonucleotide <=> Diphosphate + NAD+ (R00137, EC 2.7.7.18). Catalysed by nicotinate-nucleotide adenylyltransferase: nadD.
Deoxyuridine <=> dUMP. dUMP + H2O <=> Deoxyuridine + Orthophosphate (R02102, EC 3.1.3.5). Catalysed by 5'/3'-nucleotidase: surE.
Deoxyuridine <=> Uracil. Deoxyuridine + Orthophosphate <=> Uracil + 2-Deoxy-D-ribose 1-phosphate (R02484, EC 2.4.2.1). Catalysed by purine-nucleoside phosphorylase: deoD.
beta-D-Fructose 6-phosphate <=> alpha-D-Glucose 6-phosphate. alpha-D-Glucose 6-phosphate <=> beta-D-Fructose 6-phosphate (R02740, EC 5.3.1.9). Catalysed by glucose-6-phosphate isomerase: OEI98_002082.
2-Deoxy-D-ribose 1-phosphate <=> 2-Deoxy-D-ribose 5-phosphate (R02749, EC 5.4.2.7). Catalysed by phosphopentomutase: OEI98_000506.
2-Deoxy-D-ribose 5-phosphate <=> D-Glyceraldehyde 3-phosphate. 2-Deoxy-D-ribose 5-phosphate <=> D-Glyceraldehyde 3-phosphate + Acetaldehyde (R01066, EC 4.1.2.4). Catalysed by deoxyribose-phosphate aldolase: deoC (OEI98_001068).
(3R)-3-Hydroxyacyl-[acyl-carrier protein] <=> trans-2,3-Dehydroacyl-[acyl-carrier protein]. (3R)-3-Hydroxyacyl-[acyl-carrier protein] <=> trans-2,3-Dehydroacyl-[acyl-carrier protein] + H2O (R10208, EC 4.2.1.59). Catalysed by 3-hydroxyacyl-[acyl-carrier-protein] dehydratase: fabZ.
UDP-N-acetylmuramoyl-L-alanine <=> UDP-N-acetylmuramoyl-L-alanyl-D-glutamate. ATP + UDP-N-acetylmuramoyl-L-alanine + D-Glutamate <=> ADP + Orthophosphate + UDP-N-acetylmuramoyl-L-alanyl-D-glutamate (R02783, EC 6.3.2.9). Catalysed by UDP-N-acetylmuramoylalanine--D-glutamate ligase: murD (OEI98_001863).
UDP-N-acetylmuramoyl-L-alanyl-gamma-D-glutamyl-L-lysine <=> UDPMurNAc(oyl-L-Ala-D-gamma-Glu-L-Lys-D-Ala-D-Ala). ATP + UDP-N-acetylmuramoyl-L-alanyl-gamma-D-glutamyl-L-lysine + D-Alanyl-D-alanine <=> ADP + Orthophosphate + UDPMurNAc(oyl-L-Ala-D-gamma-Glu-L-Lys-D-Ala-D-Ala) (R04573, EC 6.3.2.10). Catalysed by UDP-N-acetylmuramoyl-tripeptide--D-alanyl-D-alanine ligase: OEI98_001865.
UDPMurNAc(oyl-L-Ala-D-gamma-Glu-L-Lys-D-Ala-D-Ala) <=> MurAc(oyl-L-Ala-D-gamma-Glu-L-Lys-D-Ala-D-Ala)-diphospho-undecaprenol. UDPMurNAc(oyl-L-Ala-D-gamma-Glu-L-Lys-D-Ala-D-Ala) + di-trans,poly-cis-Undecaprenyl phosphate <=> UMP + MurAc(oyl-L-Ala-D-gamma-Glu-L-Lys-D-Ala-D-Ala)-diphospho-undecaprenol (R05629, EC 2.7.8.13). Catalysed by phospho-N-acetylmuramoyl-pentapeptide-transferase: mraY.
MurAc(oyl-L-Ala-D-gamma-Glu-L-Lys-D-Ala-D-Ala)-diphospho-undecaprenol <=> Undecaprenyl-diphospho-N-acetylmuramoyl-(N-acetylglucosamine)-L-alanyl-gamma-D-glutamyl-L-lysyl-D-alanyl-D-alanine. MurAc(oyl-L-Ala-D-gamma-Glu-L-Lys-D-Ala-D-Ala)-diphospho-undecaprenol + UDP-N-acetyl-alpha-D-glucosamine <=> Undecaprenyl-diphospho-N-acetylmuramoyl-(N-acetylglucosamine)-L-alanyl-gamma-D-glutamyl-L-lysyl-D-alanyl-D-alanine + UDP (R05662, EC 2.4.1.227). Catalysed by UDP-N-acetylglucosamine--N-acetylmuramyl-(pentapeptide) pyrophosphoryl-undecaprenol N-acetylglucosamine transferase: murG.
UDP-N-acetylmuramoyl-L-alanine <=> UDP-N-acetylmuramate. ATP + UDP-N-acetylmuramate + L-Alanine <=> ADP + Orthophosphate + UDP-N-acetylmuramoyl-L-alanine (R03193, EC 6.3.2.8). Catalysed by UDP-N-acetylmuramate--alanine ligase: murC (OEI98_002816).
3'-AMP <=> Adenosine. 3'-AMP + H2O <=> Adenosine + Orthophosphate (R01562, EC 3.1.3.6). Catalysed by 5'/3'-nucleotidase: surE.
3'-UMP <=> Uridine. 3'-UMP + H2O <=> Uridine + Orthophosphate (R01877, EC 3.1.3.6). Catalysed by 5'/3'-nucleotidase: surE.
Carbamate <=> Carbamoyl phosphate. ATP + Carbamate <=> ADP + Carbamoyl phosphate (R01395, EC 6.3.5.5). Catalysed by carbamoyl-phosphate synthase large subunit: carB.
D-Allose 6-phosphate <=> D-Allulose 6-phosphate (R09030, EC 5.3.1.6). Catalysed by ribose 5-phosphate isomerase B: rpiB.
L-Selenocysteine <=> L-Alanine + Hydrogen selenide. L-Selenocysteine + Reduced acceptor <=> Hydrogen selenide + L-Alanine + Acceptor (R03599, EC 4.4.1.16). Catalysed by cysteine desulfurase / selenocysteine lyase: OEI98_000393.
Glutaminyl-tRNA <=> L-Glutamyl-tRNA(Gln). Glutaminyl-tRNA + L-Glutamate + Orthophosphate + ADP <=> L-Glutamyl-tRNA(Gln) + L-Glutamine + ATP + H2O (R03905, EC 6.3.5.7). Catalysed by aspartyl-tRNA(Asn)/glutamyl-tRNA(Gln) amidotransferase subunit A: gatA (OEI98_000686); aspartyl-tRNA(Asn)/glutamyl-tRNA(Gln) amidotransferase subunit B: gatB (OEI98_000687); aspartyl-tRNA(Asn)/glutamyl-tRNA(Gln) amidotransferase subunit C: gatC (OEI98_000685).
L-Glutamyl-tRNA(Gln) <=> L-Glutamate. ATP + L-Glutamate + tRNA(Gln) <=> AMP + Diphosphate + L-Glutamyl-tRNA(Gln) (R03651, EC 6.1.1.24). Catalysed by nondiscriminating glutamyl-tRNA synthetase: gltX.
3'-CMP <=> Cytidine. 3'-CMP + H2O <=> Cytidine + Orthophosphate (R02370, EC 3.1.3.6). Catalysed by 5'/3'-nucleotidase: surE.
2-Methylbut-2-enoyl-CoA <=> (S)-2-Methylbutanoyl-CoA. (S)-2-Methylbutanoyl-CoA + Acceptor <=> 2-Methylbut-2-enoyl-CoA + Reduced acceptor (R03172, EC 1.3.8.1). Catalysed by butyryl-CoA dehydrogenase: OEI98_000610.
L-Selenocystathionine <=> Selenohomocysteine. L-Selenocystathionine + H2O <=> Selenohomocysteine + Ammonia + Pyruvate (R04941, EC 4.4.1.13). Catalysed by cysteine-S-conjugate beta-lyase: OEI98_000280.
L-Selenomethionine <=> Selenomethionyl-tRNA(Met). ATP + L-Selenomethionine + tRNA(Met) <=> AMP + Diphosphate + Selenomethionyl-tRNA(Met) (R04773, EC 6.1.1.10). Catalysed by methionyl-tRNA synthetase: metG (OEI98_000128).
Guanosine 3'-phosphate <=> Guanosine. Guanosine 3'-phosphate + H2O <=> Guanosine + Orthophosphate (R02148, EC 3.1.3.6). Catalysed by 5'/3'-nucleotidase: surE.
L-Allothreonine <=> Glycine. L-Allothreonine <=> Glycine + Acetaldehyde (R06171, EC 4.1.2.48). Catalysed by threonine aldolase: ltaE.
D-Galactosamine <=> D-Galactosamine 6-phosphate. D-Galactosamine + Protein N(pi)-phospho-L-histidine <=> D-Galactosamine 6-phosphate + Protein histidine (R08367, EC 2.7.1.-). Catalysed by galactosamine PTS system EIIB component: agaB (OEI98_000216); galactosamine PTS system EIIC component: agaC (OEI98_000217); galactosamine PTS system EIID component: agaD (OEI98_000218).
Linamarin <=> Acetone cyanohydrin. Linamarin + H2O <=> Acetone cyanohydrin + beta-D-Glucose (R10040, EC 3.2.1.21). Catalysed by beta-glucosidase: OEI98_000232.
(S)-2-Aminobutanoate <=> 2-Oxobutanoate. (S)-2-Aminobutanoate + 2-Oxoglutarate <=> 2-Oxobutanoate + L-Glutamate (R10991, EC 2.6.1.42). Catalysed by branched-chain amino acid aminotransferase: ilvE.
Daidzin <=> Daidzein. Daidzin + H2O <=> Daidzein + beta-D-Glucose (R13051, EC 3.2.1.21). Catalysed by beta-glucosidase: OEI98_000232.
Acyl-[acyl-carrier protein] + Malonyl-[acyl-carrier protein] <=> 3-Oxoacyl-[acyl-carrier protein] + CO2 + Acyl-carrier protein (R02768, EC 2.3.1.179). Catalysed by 3-oxoacyl-[acyl-carrier-protein] synthase II: fabF.

[Other genes on the map]
atpF (OEI98_000747): F-type H+-transporting ATPase subunit b [K02109]
atpE (OEI98_000746): F-type H+-transporting ATPase subunit c [K02110]
atpA (OEI98_000749): F-type H+/Na+-transporting ATPase subunit alpha [K02111; EC 7.1.2.2, 7.2.2.1]
atpD (OEI98_000751): F-type H+/Na+-transporting ATPase subunit beta [K02112; EC 7.1.2.2, 7.2.2.1]
atpH (OEI98_000748): F-type H+-transporting ATPase subunit delta [K02113]
atpG (OEI98_000750): F-type H+-transporting ATPase subunit gamma [K02115]
nagB (OEI98_001170): glucosamine-6-phosphate deaminase [K02564; EC 3.5.99.6]

[Modules complete in this genome]
Valine/isoleucine biosynthesis, pyruvate => valine / 2-oxobutanoate => isoleucine (M00019)
Cysteine biosynthesis, serine => cysteine (M00021)
Adenine ribonucleotide biosynthesis, IMP => ADP,ATP (M00049)
Guanine ribonucleotide biosynthesis, IMP => GDP,GTP (M00050)
Pyrimidine ribonucleotide biosynthesis, UMP => UDP/UTP,CDP/CTP (M00052)
beta-Oxidation, acyl-CoA synthesis (M00086)
Glycolysis, core module involving three-carbon compounds (M00002)
Gluconeogenesis, oxaloacetate => fructose-6P (M00003)
Glycolysis (Embden-Meyerhof pathway), glucose => pyruvate (M00001)
Pentose phosphate pathway, non-oxidative phase, fructose-6P => ribose-5P (M00007)
Proline biosynthesis, glutamate => proline (M00015)
UDP-Glc biosynthesis, Glc => UDP-Glc (M00549)
F-type ATPase, prokaryotes and chloroplasts (M00157)
Phosphate acetyltransferase-acetate kinase pathway, acetyl-CoA => acetate (M00579)
Leucine biosynthesis, 2-oxoisovalerate => 2-oxoisocaproate (M00432)
Fatty acid biosynthesis, elongation (M00083)
Pyruvate oxidation, pyruvate => acetyl-CoA (M00307)
Lipoic acid biosynthesis, plants and bacteria, octanoyl-ACP => dihydrolipoyl-E2/H (M00881)
UDP-GlcNAc biosynthesis, prokaryotes, Fru-6P => UDP-GlcNAc (M00909)
Pyridoxal phosphate biosynthesis, R5P + glyceraldehyde-3P + glutamine => pyridoxal-P (M00916)
UDP-MurNAc biosynthesis, Fru-6P => UDP-MurNAc (M00995)
GDP-Man biosynthesis, Fru-6P => GDP-Man (M01000)
